succinate to cytochrome bo oxidase electron transfer in an organism or community that the file does not name
Subsystem of 378_genome (pavan-kumar-s/community_modelling), a genome-scale metabolic model of an organism or community that the file does not name. It holds 6 reactions and 2 genes.

reaction | equation | compartment | EC | gene rule | PMID
rxn08527_c0: fumarate reductase | Fumarate + Menaquinol 8 => Succinate + Menaquinone 8 | cytosol | 1.3.5.1 | NODE_2_764211_762655 or NODE_3_928107_929939 | -
rxn09272_c0: fumarate reductase complex (i.e. FRD, involved in anaerobic respiration, repressed in aerobic respiration) | Succinate + Ubiquinone-8 => Fumarate + Ubiquinol-8 | cytosol | 1.3.5.1 | NODE_2_764211_762655 or NODE_3_928107_929939 | -
rxn08528_c0: fumarate reductase | Fumarate + 2-Demethylmenaquinol 8 => Succinate + 2-Demethylmenaquinone 8 | cytosol | 1.3.5.1 | NODE_2_764211_762655 or NODE_3_928107_929939 | -
rxn09417_c0: Succinic dehydrogenase | Succinate + Ubiquinone-6 => Fumarate + Ubiquinol-6 | cytosol | 1.3.5.1 | NODE_2_764211_762655 or NODE_3_928107_929939 | -
rxn13706_c0: succinate dehydrogenase (menaquinol 7:0 proton) | Fumarate [cytosol] + mql7 [extracellular space] <=> Succinate [cytosol] + Menaquinone 7 [extracellular space] | several | 1.3.5.1 | NODE_2_764211_762655 or NODE_3_928107_929939 | -
rxn13707_c0: succinate dehydrogenase (methylmenaquinol 7: 0proton) | Fumarate [cytosol] + methymenaquinol 7 [extracellular space] => Succinate [cytosol] + methylmenaquinone 7 [extracellular space] | several | 1.3.5.1 | NODE_2_764211_762655 or NODE_3_928107_929939 | -

Genes: NODE_2_764211_762655, NODE_3_928107_929939